1544416.3 (emmamglass/ProbioticsAndWomensHealth): Drug metabolism - cytochrome P450
Organism: Corynebacterium oculi
3 reactions and 4 genes.
The model file names no subsystems; reactions are grouped by the subsystem or pathway that their identifiers have in BiGG, VMH, KEGG or MetaCyc, so a group may be only a fragment of its pathway.
Identifiers like paed:G5B38_01195 are KEGG genes, often of other species, which seem to stand in for this genome's matching genes.

1. 2-phenyl-1,3-propanediol monocarbamate:NAD+ oxidoreductase, EC 1.1.1.1
   2-Phenyl-1,3-propanediol monocarbamate + NAD <=> 3-Carbamoyl-2-phenylpropionaldehyde + NADH + H+  (cytosol)
   Genes: paed:G5B38_01195 or bln:Blon_1915 or ncl:C5F47_08205 or ret:RHE_CH00460

2. 4-hydroxy-5-phenyltetrahydro-1,3-oxazin-2-one:NAD+ oxidoreductase, EC 1.1.1.1
   4-Hydroxy-5-phenyltetrahydro-1,3-oxazin-2-one + NAD => 5-Phenyl-1,3-oxazinane-2,4-dione + NADH + H+  (cytosol)
   Genes: paed:G5B38_01195 or bln:Blon_1915 or ncl:C5F47_08205 or ret:RHE_CH00460

3. alcophosphamide:NAD+ oxidoreductase, EC 1.1.1.1
   Aldophosphamide + NADH + H+ <=> Alcophosphamide + NAD  (cytosol)
   Genes: paed:G5B38_01195 or bln:Blon_1915 or ncl:C5F47_08205 or ret:RHE_CH00460